A KEGG organism pathway
Organism: Streptomyces sp. S6 (Prokaryotes > Bacteria > Actinomycetota > Streptomyces)
Genes are placed on KEGG's reference pathway by orthology. The organism may not use every step.

[Reactions]
- L-Methionine => S-Adenosyl-L-methionine. Orthophosphate + Diphosphate + S-Adenosyl-L-methionine <=> ATP + L-Methionine + H2O (R00177, EC 2.5.1.6). Catalysed by S-adenosylmethionine synthetase: EQG64_03915.
- cis-beta-D-Glucosyl-2-hydroxycinnamate => cis-2-Hydroxycinnamate. cis-beta-D-Glucosyl-2-hydroxycinnamate + H2O <=> cis-2-Hydroxycinnamate + D-Glucose (R04998, EC 3.2.1.21). Catalysed by beta-glucosidase: EQG64_26020; beta-glucosidase: EQG64_19545, EQG64_32205.

The pathway described above: Biosynthesis of various plant secondary metabolites - Streptomyces sp. S6
KEGG pathway stry00999
Class: Metabolism > Biosynthesis of other secondary metabolites
